beta-Alanine metabolism in Bacillus subtilis QB928
Subsystem of Path2Models BMID000000142094, a genome-scale metabolic model of Bacillus subtilis QB928. It holds 7 reactions and 5 genes.
The model assigns no subsystems; reactions are grouped by the KEGG pathway of their KEGG reaction, so a group may be only a fragment of its pathway. Arrows are two-way because the pipeline did not curate directions.

1. S-adenosylmethioninamine:spermidine 3-aminopropyltransferase, EC 2.5.1.16, 2.5.1.22
   H(+) + 5'-S-methyl-5'-thioadenosine + spermine(4+) <-> spermidine(3+) + S-adenosylmethioninaminium  (intracellular)
   Genes: B657_37500

2. (R)-Pantoate:beta-alanine ligase (AMP-forming), EC 6.3.2.1
   H(+) + diphosphate(3-) + AMP + (R)-pantothenate <-> beta-alanine zwitterion + ATP + (R)-pantoate  (intracellular)
   Genes: B657_22420

3. beta-alanine:2-oxoglutarate aminotransferase, EC 2.6.1.19, 2.6.1.55
   3-oxopropanoate + L-glutamate <-> beta-alanine zwitterion + 2-oxoglutarate  (intracellular)
   Genes: B657_03900

4. L-aspartate 1-carboxy-lyase (beta-alanine-forming), EC 4.1.1.11, 4.1.1.15
   H(+) + L-aspartate(1-) <-> CO(2) + beta-alanine zwitterion  (intracellular)
   Genes: B657_22410

5. L-Alanine:3-oxopropanoate aminotransferase, EC 2.6.1.18
   3-oxopropanoate + L-alanine zwitterion <-> beta-alanine zwitterion + pyruvate  (intracellular)
   Genes: B657_03900

6. 3-Oxopropanoate:NAD+ oxidoreductase (decarboxylating, CoA-acetylating), EC 1.2.1.-, 1.2.1.18, 1.2.1.27
   CoA + 3-oxopropanoate + NAD(+) <-> NADH(2-) + CO(2) + acetyl-CoA(4-)  (intracellular)
   Genes: B657_39760

7. 3-Oxopropanoate:NADP+ oxidoreductase (decarboxylating, CoA-acetylating), EC 1.2.1.-, 1.2.1.18
   CO(2) + acetyl-CoA(4-) + NADPH <-> CoA + 3-oxopropanoate + NADP(+)  (intracellular)
   Genes: B657_39760

Genes: B657_37500, B657_39760, B657_03900, B657_22420, B657_22410